239935.0 (lanl/friendlyNets): Galactose metabolism
Organism: Akkermansia muciniphila
9 reactions and 9 genes.
The model file names no subsystems; reactions are grouped by the subsystem or pathway that their identifiers have in BiGG, VMH, KEGG or MetaCyc, so a group may be only a fragment of its pathway.

- D-Tagatose 6-phosphate + ATP → D-Tagatose 1,6-biphosphate + ADP + H+ in the cytosol. ATP:D-tagatose-6-phosphate 1-phosphotransferase (EC 2.7.1.11, 2.7.1.144, 2.7.1.56), encoded by GOZ73_RS01110 or WP_215840804.1.
- UDP-glucose ⇌ UDP-galactose in the cytosol. UDPglucose 4-epimerase (EC 5.1.3.2), encoded by WP_012420166.1 or GOZ73_RS00150.
- Dulcose + Protein N-pros-phosphohistidine ⇌ Protein histidine + Galactitol 1-phosphate in the cytosol. Protein-N(pai)-phosphohistidine:sugar N(pai)-phosphotransferase (EC 2.7.1.69), encoded by GOZ73_RS11215.
- N-Acetyl-D-galactosamine 6-phosphate + H2O ⇌ D-Galactosamine 6-phosphate + Acetate in the cytosol. N-Acetyl-D-galactosamine 6-phosphate amidohydrolase (EC 3.5.1.25), encoded by nagA.
- Stachyose + H2O → Galactose + Melitose in the cytosol. a-galactosidase (stachyose) (EC 3.2.1.22), encoded by WP_215840725.1 or WP_215841211.1.
- Melibiose + H2O ⇌ D-Glucose + Galactose in the cytosol. melibiose galactohydrolase (EC 3.2.1.22), encoded by WP_215840725.1 or WP_215841211.1.
- ATP + Galactose → D-Galactose 1-phosphate + ADP + H+ in the cytosol. ATP:D-galactose 1-phosphotransferase (EC 2.7.1.6), encoded by WP_012420016.1.
- Melitose + H2O → Sucrose + Galactose in the cytosol. Raffinose galactohydrolase (EC 3.2.1.22), encoded by WP_215840725.1 or WP_215841211.1.
- Manninotriose + H2O → Galactose + Melibiose in the cytosol. rxn03838 (EC 3.2.1.22), encoded by WP_215840725.1 or WP_215841211.1.

Genes: GOZ73_RS01110, WP_215840804.1, WP_012420166.1, GOZ73_RS00150, GOZ73_RS11215, WP_215840725.1, WP_215841211.1, nagA, WP_012420016.1